One subsystem of Path2Models BMID000000141900, a genome-scale metabolic model of Arthrobacter arilaitensis (strain DSM 16368 / CIP 108037 / JCM 13566 / Re117): 19 reactions and 25 genes.
The model assigns no subsystems; reactions are grouped by the KEGG pathway of their KEGG reaction, so a group may be only a fragment of its pathway. Arrows are two-way because the pipeline did not curate directions.

- CoA + acetoacetyl-CoA(4-) <-> 2 acetyl-CoA(4-) in the intracellular. Acetyl-CoA:acetyl-CoA C-acetyltransferase (EC 2.3.1.16, 2.3.1.9), encoded by AARI_RS08855 or AARI_RS10235 or AARI_RS11980 or AARI_RS15220. KEGG R00238.
- CoA + 3-oxopropanoate + NAD(+) <-> NADH(2-) + CO(2) + acetyl-CoA(4-) in the intracellular. 3-Oxopropanoate:NAD+ oxidoreductase (decarboxylating, CoA-acetylating) (EC 1.2.1.-, 1.2.1.18, 1.2.1.27), encoded by AARI_RS13950. KEGG R00705.
- CO(2) + acetyl-CoA(4-) + NADPH <-> CoA + 3-oxopropanoate + NADP(+) in the intracellular. 3-Oxopropanoate:NADP+ oxidoreductase (decarboxylating, CoA-acetylating) (EC 1.2.1.-, 1.2.1.18), encoded by AARI_RS13950. KEGG R00706.
- 3-oxopropanoate + L-glutamate <-> beta-alanine zwitterion + 2-oxoglutarate in the intracellular. beta-alanine:2-oxoglutarate aminotransferase (EC 2.6.1.19, 2.6.1.55), encoded by AARI_RS13955 or gabT or MetaCyc_GI6T_2613_MONOMER. KEGG R00908.
- 3-oxopropanoate + L-alanine zwitterion <-> beta-alanine zwitterion + pyruvate in the intracellular. L-Alanine:3-oxopropanoate aminotransferase (EC 2.6.1.18), encoded by gabT or AARI_RS13955. KEGG R00907.
- pyruvate + succinate(2-) <-> (2S,3R)-3-hydroxybutane-1,2,3-tricarboxylate in the intracellular. (2S,3R)-3-hydroxybutane-1,2,3-tricarboxylate pyruvate-lyase (succinate-forming) (EC 4.1.3.30), encoded by prpB or MetaCyc_GI6T_1259_MONOMER. KEGG R00409.
- (2S,3R)-3-hydroxybutane-1,2,3-tricarboxylate <-> (Z)-but-2-ene-1,2,3-tricarboxylate + H2O in the intracellular. (2S,3R)-3-Hydroxybutane-1,2,3-tricarboxylate hydro-lyase (EC 4.2.1.99), no gene assigned. KEGG R04425.
- (2R,3S)-2-methylcitrate <-> (Z)-but-2-ene-1,2,3-tricarboxylate + H2O in the intracellular. 2-Hydroxybutane-1,2,3-tricarboxylate hydro-lyase (EC 4.2.1.79), encoded by AARI_RS06460. KEGG R04424.
- H(+) + malonyl-CoA(5-) + NADPH <-> CoA + 3-oxopropanoate + NADP(+) in the intracellular. 3-oxopropanoate:NADP+ oxidoreductase (CoA-malonylating) (EC 1.2.1.-, 1.2.1.18, 1.2.1.75), encoded by AARI_RS13950. KEGG R00740.
- H(+) + malonyl-CoA(5-) + ADP + phosphate <-> acetyl-CoA(4-) + ATP + bicarbonate in the intracellular. Acetyl-CoA:carbon-dioxide ligase (ADP-forming) (EC 6.4.1.2), encoded by AARI_RS03700 or AARI_RS04735 or AARI_RS17395. KEGG R00742.
- H(+) + (S)-methylmalonyl-CoA(5-) + ADP + phosphate <-> ATP + bicarbonate + propionyl-CoA(4-) in the intracellular. Propanoyl-CoA:carbon-dioxide ligase (ADP-forming) (EC 6.4.1.3), encoded by AARI_RS04880. KEGG R01859.
- CoA + NAD(+) + (S)-methylmalonate semialdehyde <-> NADH(2-) + CO(2) + propionyl-CoA(4-) in the intracellular. (S)-Methylmalonate semialdehyde:NAD+ oxidoreductase (CoA-propanoylating) (EC 1.2.1.27), encoded by AARI_RS13950. KEGG R00935.
- H(+) + NADH(2-) + (R)-methylmalonyl-CoA(5-) <-> CoA + NAD(+) + (S)-methylmalonate semialdehyde in the intracellular. 3-Oxopropanoate:NAD+ oxidoreductase (decarboxylating, CoA-acetylating) (EC 1.2.1.18), encoded by AARI_RS13950. KEGG R03381.
- H(+) + NADH(2-) + propanal <-> propan-1-ol + NAD(+) in the intracellular. Propane-1,3-diol:NAD+ 1-oxidoreductase (EC 1.1.1.1, 1.1.1.202), encoded by MetaCyc_GI6T_150_MONOMER or MetaCyc_GI6T_2912_MONOMER. KEGG R02377.
- H(+) + AMP + propionyl-CoA(4-) <-> CoA + propanoyl-AMP(1-) in the intracellular. Propionyladenylate:CoA propionyltransferase (EC 6.2.1.1, 6.2.1.17), encoded by AARI_RS06470 or acs or AARI_RS08245 or AARI_RS08250 or acs. KEGG R00926.
- H(+) + ATP + propionate <-> diphosphate(3-) + propanoyl-AMP(1-) in the intracellular. ATP:propanoate adenylyltransferase (EC 2.8.3.1, 6.2.1.1, 6.2.1.17), encoded by AARI_RS06470 or acs or AARI_RS08245 or AARI_RS08250 or acs. KEGG R01354.
- H2O + acryloyl-CoA(4-) <-> 3-hydroxypropanoyl-CoA(4-) in the intracellular. 3-Hydroxypropionyl-CoA hydro-lyase (EC 4.2.1.116, 4.2.1.17), encoded by AARI_RS01310 or AARI_RS14355. KEGG R03045.
- ADP + phosphate + succinyl-CoA(5-) <-> CoA + succinate(2-) + ATP in the intracellular. Succinate:CoA ligase (ADP-forming) (EC 6.2.1.4, 6.2.1.5), encoded by sucC or sucD. KEGG R00405.
- H(+) + CoA + succinate(2-) + GTP <-> GDP(2-) + phosphate + succinyl-CoA(5-) in the intracellular. Succinate:CoA ligase (GDP-forming) (EC 6.2.1.4), encoded by sucC or sucD. KEGG R00432.

Genes: sucC, sucD, AARI_RS08855, AARI_RS10235, AARI_RS11980, AARI_RS15220, AARI_RS04880, AARI_RS13950, AARI_RS01310, AARI_RS14355, AARI_RS13955, gabT, MetaCyc_GI6T_2613_MONOMER, AARI_RS06460, AARI_RS06470, acs, AARI_RS08245, AARI_RS08250, prpB, MetaCyc_GI6T_1259_MONOMER, AARI_RS03700, AARI_RS04735, AARI_RS17395, MetaCyc_GI6T_150_MONOMER, MetaCyc_GI6T_2912_MONOMER

Subsystem: Propanoate metabolism